A KEGG organism pathway
Organism: Campylobacter subantarcticus LMG 24377 (Prokaryotes > Bacteria > Campylobacterota > Campylobacter)
Projected from a reference pathway through KEGG orthologs, so not all of it need apply to this organism.

Reaction sequence 1 (genes listed for only part of it):
Step 1: D-Glyceraldehyde 3-phosphate + Pyruvate <=> 1-Deoxy-D-xylulose 5-phosphate. Pyruvate + D-Glyceraldehyde 3-phosphate <=> 1-Deoxy-D-xylulose 5-phosphate + CO2 (R05636, EC 2.2.1.7). Catalysed by 1-deoxy-D-xylulose-5-phosphate synthase: dxs (CSUB8523_1633).
Step 2: 1-Deoxy-D-xylulose 5-phosphate => 2-C-Methyl-D-erythritol 4-phosphate. 2-C-Methyl-D-erythritol 4-phosphate + NADP+ <=> 1-Deoxy-D-xylulose 5-phosphate + NADPH + H+ (R05688, EC 1.1.1.267). Catalysed by 1-deoxy-D-xylulose-5-phosphate reductoisomerase: dxr (CSUB8523_1847).
Step 3: 2-C-Methyl-D-erythritol 4-phosphate => 4-(Cytidine 5'-diphospho)-2-C-methyl-D-erythritol. 2-C-Methyl-D-erythritol 4-phosphate + CTP <=> 4-(Cytidine 5'-diphospho)-2-C-methyl-D-erythritol + Diphosphate (R05633, EC 2.7.7.60). Catalysed by 2-C-methyl-D-erythritol 4-phosphate cytidylyltransferase / 2-C-methyl-D-erythritol 2,4-cyclodiphosphate synthase: ispDF (CSUB8523_0250).
Step 4: 4-(Cytidine 5'-diphospho)-2-C-methyl-D-erythritol => 2-Phospho-4-(cytidine 5'-diphospho)-2-C-methyl-D-erythritol. 4-(Cytidine 5'-diphospho)-2-C-methyl-D-erythritol + ATP <=> 2-Phospho-4-(cytidine 5'-diphospho)-2-C-methyl-D-erythritol + ADP (R05634, EC 2.7.1.148). Catalysed by 4-diphosphocytidyl-2-C-methyl-D-erythritol kinase: ispE (CSUB8523_1330).
Step 5: 2-Phospho-4-(cytidine 5'-diphospho)-2-C-methyl-D-erythritol => 2-C-Methyl-D-erythritol 2,4-cyclodiphosphate. 2-Phospho-4-(cytidine 5'-diphospho)-2-C-methyl-D-erythritol <=> 2-C-Methyl-D-erythritol 2,4-cyclodiphosphate + CMP (R05637, EC 4.6.1.12). Catalysed by 2-C-methyl-D-erythritol 4-phosphate cytidylyltransferase / 2-C-methyl-D-erythritol 2,4-cyclodiphosphate synthase: ispDF.
Step 6: 2-C-Methyl-D-erythritol 2,4-cyclodiphosphate => 1-Hydroxy-2-methyl-2-butenyl 4-diphosphate. 2-C-Methyl-D-erythritol 2,4-cyclodiphosphate + 2 Reduced ferredoxin <=> 1-Hydroxy-2-methyl-2-butenyl 4-diphosphate + H2O + 2 Oxidized ferredoxin (R08689, EC 1.17.7.1). Catalysed by (E)-4-hydroxy-3-methylbut-2-enyl-diphosphate synthase: ispG (CSUB8523_1459). Alternatively: 1-Hydroxy-2-methyl-2-butenyl 4-diphosphate + H2O + Oxidized flavodoxin <=> 2-C-Methyl-D-erythritol 2,4-cyclodiphosphate + Reduced flavodoxin (R10859, EC 1.17.7.3). Catalysed by (E)-4-hydroxy-3-methylbut-2-enyl-diphosphate synthase: ispG.
Step 7: 1-Hydroxy-2-methyl-2-butenyl 4-diphosphate => Isopentenyl diphosphate. 1-Hydroxy-2-methyl-2-butenyl 4-diphosphate + 2 Reduced ferredoxin + 2 H+ <=> Isopentenyl diphosphate + 2 Oxidized ferredoxin + H2O (R05884, EC 1.17.7.4). Catalysed by 4-hydroxy-3-methylbut-2-en-1-yl diphosphate reductase: ispH (CSUB8523_1473).
Step 8: Isopentenyl diphosphate <=> Dimethylallyl diphosphate. Reaction R01123. No gene is listed for this step.

Reaction sequence 2:
Step 1: Dimethylallyl diphosphate + Isopentenyl diphosphate => Geranyl diphosphate. Dimethylallyl diphosphate + Isopentenyl diphosphate <=> Diphosphate + Geranyl diphosphate (R01658, EC 2.5.1.1). Catalysed by geranylgeranyl diphosphate synthase, type II: ispA (CSUB8523_0120).
Step 2: Geranyl diphosphate + Isopentenyl diphosphate => trans,trans-Farnesyl diphosphate. Geranyl diphosphate + Isopentenyl diphosphate <=> Diphosphate + trans,trans-Farnesyl diphosphate (R02003, EC 2.5.1.10). Catalysed by geranylgeranyl diphosphate synthase, type II: ispA.
Step 3: trans,trans-Farnesyl diphosphate + Isopentenyl diphosphate => Geranylgeranyl diphosphate. trans,trans-Farnesyl diphosphate + Isopentenyl diphosphate <=> Diphosphate + Geranylgeranyl diphosphate (R02061, EC 2.5.1.29). Catalysed by geranylgeranyl diphosphate synthase, type II: ispA.

Further reactions:
* trans-Anhydromevalonate 5-phosphate => Isopentenyl phosphate. trans-Anhydromevalonate 5-phosphate <=> Isopentenyl phosphate + CO2 (R12895, EC 4.1.1.126). Catalysed by flavin prenyltransferase: ubiX (CSUB8523_0878).
* 1-Hydroxy-2-methyl-2-butenyl 4-diphosphate => Dimethylallyl diphosphate. Dimethylallyl diphosphate + 2 Oxidized ferredoxin + H2O <=> 1-Hydroxy-2-methyl-2-butenyl 4-diphosphate + 2 Reduced ferredoxin + 2 H+ (R08210, EC 1.17.7.4). Catalysed by 4-hydroxy-3-methylbut-2-en-1-yl diphosphate reductase: ispH.
* trans,trans-Farnesyl diphosphate => di-trans,poly-cis-Undecaprenyl diphosphate. trans,trans-Farnesyl diphosphate + 8 Isopentenyl diphosphate <=> di-trans,poly-cis-Undecaprenyl diphosphate + 8 Diphosphate (R06447, EC 2.5.1.31). Catalysed by undecaprenyl diphosphate synthase: uppS (CSUB8523_1250).
* trans,trans-Farnesyl diphosphate => all-trans-Octaprenyl diphosphate. trans,trans-Farnesyl diphosphate + 5 Isopentenyl diphosphate <=> all-trans-Octaprenyl diphosphate + 5 Diphosphate (R09248, EC 2.5.1.90). Catalysed by octaprenyl-diphosphate synthase: ispB (CSUB8523_0909).

This pathway is Terpenoid backbone biosynthesis - Campylobacter subantarcticus LMG 24377.
KEGG pathway csf00900
Class: Metabolism > Metabolism of terpenoids and polyketides

Terpenoids, also known as isoprenoids, are a large class of natural products consisting of isoprene (C5) units. There are two biosynthetic pathways, the mevalonate pathway and the non-mevalonate pathway or the MEP/DOXP pathway, for the terpenoid building blocks: isopentenyl diphosphate (IPP) and dimethylallyl diphosphate (DMAPP). The action of prenyltransferases then generates higher-order building blocks: geranyl diphosphate (GPP), farsenyl diphosphate (FPP), and geranylgeranyl diphosphate (GGPP), which are the precursors of monoterpenoids (C10), sesquiterpenoids (C15), and diterpenoids (C20), respectively. Condensation of these building blocks gives rise to the precursors of sterols (C30) and carotenoids (C40). The MEP/DOXP pathway is absent in higher animals and fungi, but in green plants the MEP/DOXP and mevalonate pathways co-exist in separate cellular compartments. The MEP/DOXP pathway, operating in the plastids, is responsible for the formation of essential oil monoterpenes and linalyl acetate, some sesquiterpenes, diterpenes, and carotenoids and phytol. The mevalonate pathway, operating in the cytosol, gives rise to triterpenes, sterols, and most sesquiterpenes.
